# De Novo Triacylglycerol Biosynthesis TG(10:0/i-19:0/i-17:0) (SMP0158984)

Organism: Bos taurus
Category: Metabolite Pathway / Metabolic
Propagated by homology from SMP0032287

## Summary
A triglyceride (TG, triacylglycerol, TAG, or triacylglyceride) is an ester derived from glycerol and three fatty acids. Triglycerides are the main constituents of body fat in humans and other animals, as well as vegetable fat. They are also present in the blood to enable the bidirectional transference of adipose fat and blood glucose from the liver, and are a major component of human skin oils. (Wikipedia) De novo biosynthesis of triglycerides is also known as the phosphatidic acid pathway, and it is mainly associated with the liver and adipose tissue. All membrane-localized enzymes are coloured dark green in the image. First, dihydroxyacetone phosphate (or glycerone phosphate) from glycolysis is used by the cytosolic enzyme glycerol-3-phosphate dehydrogenase [NAD(+)] to synthesize sn-glycerol 3-phosphate. Second, the mitochondrial outer membrane enzyme glycerol-3-phosphate acyltransferase esterifies an acyl-group to the sn-1 position of sn-glycerol 3-phosphate to form 1-acyl-sn-glycerol 3-phosphate (lysophosphatidic acid or LPA). The next three steps are localized to the endoplasmic reticulum membrane. The enzyme 1-acyl-sn-glycerol-3-phosphate acyltransferase converts LPA into phosphatidic acid (1,2-diacyl-sn-glycerol 3-phosphate) by esterifying an acyl-group to the sn-2 position of the glycerol backbone. Next, magnesium-dependent phosphatidate phosphatase catalyzes the conversion of phosphatidic acid into diacylglycerol. Last, the enzyme diacylglycerol O-acyltransferase synthesizes triacylglycerol from diacylglycerol and a fatty acyl-CoA.

## Reactions among these elements
1. Dihydroxyacetone phosphate + NADH => Glycerol 3-phosphate + NAD; catalyst: Glycerol-3-phosphate dehydrogenase [NAD(+)], cytoplasmic (GPD1)
2. Decanoyl-CoA + Glycerol 3-phosphate => Coenzyme A + LysoPA(10:0/0:0); catalyst: Glycerol-3-phosphate acyltransferase (GNPAT), glycerol-3-phosphate acyltransferase
3. LysoPA(10:0/0:0) + Isononadecanoyl-CoA => Coenzyme A + PA(10:0/i-19:0); catalyst: 1-Acyl-sn-glycerol-3-phosphate acyltransferase (AGPAT1)
4. PA(10:0/i-19:0) + Water => DG(10:0/i-19:0/0:0) + Phosphate; catalyst: Phosphatidate phosphatase
5. DG(10:0/i-19:0/0:0) + Isoheptadecanoyl-CoA => TG(10:0/i-19:0/i-17:0) + Coenzyme A; catalyst: Diacylglycerol O-acyltransferase

## Proteins
Glycerol-3-phosphate dehydrogenase [NAD(+)], cytoplasmic (GPD1, Q5EA88)

## Metabolites
Coenzyme A; Decanoyl-CoA; DG(10:0/i-19:0/0:0); Dihydroxyacetone phosphate; Glycerol 3-phosphate; Hydrogen Ion; Isoheptadecanoyl-CoA; Isononadecanoyl-CoA; LysoPA(10:0/0:0); NAD; NADH; PA(10:0/i-19:0); Phosphate; TG(10:0/i-19:0/i-17:0); Water

## References
PMID 16305752, PMID 16276094, PMID 11860120, PMID 19393038, PMID 11827942, PMID 12077321